One subsystem of AGORA2 Salmonella enterica subsp enterica serovar Enteritidis str CDC 2010K 1795, a genome-scale metabolic model of Salmonella enterica subsp enterica serovar Enteritidis str CDC 2010K 1795, version 2.01: 33 reactions and 33 genes.

reaction | equation | compartment | EC | gene rule | PMID
5-deoxyadenosine nuclosidase | 5-Deoxyadenosine + H2O → 5-deoxyribose + Adenine | cytosol | - | - | -
acetylornithine transaminase | N(2)-acetyl-L-ornithine + 2-Oxoglutarate ⇌ 2-acetamido-5-oxopentanoate + L-glutamate | cytosol | 2.6.1.11 | 886720.3.3936_7.peg | -
glutamate 5-kinase | ATP + L-glutamate → ADP + L-Glutamate 5-phosphate | cytosol | 2.7.2.11 | 886720.3.1629.peg | -
Glutamate-5-semialdehyde dehydrogenase, reversible | L-Glutamate 5-phosphate + H+ + NADPH ⇌ L-Glutamate 5-semialdehyde + NADP+ + phosphate | cytosol | 1.2.1.41 | 886720.3.1628.peg | -
ornithine transacetylase | N(2)-acetyl-L-ornithine + L-glutamate ⇌ N-acetyl-L-glutamate(2-) + Ornithine | cytosol | 2.3.1.35 | 886720.3.3937.peg | -
acetylglutamate kinase | N-acetyl-L-glutamate(2-) + ATP → N-acetyl-L-gamma-glutamyl phosphate(3-) + ADP | cytosol | 2.7.2.8 | SEEE1795_RS42430 | -
Adenosylmethionine Decarboxylase | S-Adenosyl-L-methionine + H+ → S-Adenosylmethioninamine + CO2 | cytosol | 4.1.1.50 | SEEE1795_RS27765 | -
allophanate hydrolase | Allophanate + H2O + 3 H+ → 2 CO2 + 2 Ammonium | cytosol | 3.5.1.54 | SEEE1795_RS24185 and SEEE1795_RS24190 | -
amidase | 4-Guanidinobutanamide + H2O → 4-Guanidinobutanoate + Ammonium | cytosol | 3.5.1.4 | SEEE1795_RS30175 or SEEE1795_RS31730 | -
amidase | H2O + 2-Phenylacetamide → Ammonium + phenylacetate | cytosol | 3.5.1.4 | SEEE1795_RS31730 or SEEE1795_RS30175 | -
amidase | Acetamide + H2O → Acetate + Ammonium | cytosol | 3.5.1.4 | SEEE1795_RS30175 or SEEE1795_RS31730 | -
amidase | Acrylamide + H2O → acrylate + Ammonium | cytosol | 3.5.1.4 | SEEE1795_RS31730 or SEEE1795_RS30175 | -
Arginine deiminase | L-arginine + H2O → L-citrulline + Ammonium | cytosol | 3.5.3.6 | SEEE1795_RS38755 | -
arginine decarboxylase | L-arginine + H+ → agmatinium(2+) + CO2 | cytosol | 4.1.1.19 | SEEE1795_RS38030 or SEEE1795_RS35085 | -
agmatinase | agmatinium(2+) + H2O → Putrescine + Urea | cytosol | 3.5.3.11 | SEEE1795_RS35045 | -
Putrescine Transaminase | 2-Oxoglutarate + Putrescine → 4-Aminobutanal + L-glutamate | cytosol | 2.6.1.29 | SEEE1795_RS35735 | -
Arginine succinyltransferase | L-arginine + Succinyl-CoA → CoA + H+ + N2-Succinyl-L-arginine | cytosol | 2.3.1.109 | SEEE1795_RS29210 | -
Succinylarginine dihydrolase | 2 H2O + 2 H+ + N2-Succinyl-L-arginine → CO2 + 2 Ammonium + N2-Succinyl-L-ornithine | cytosol | 2.6.1.69 | SEEE1795_RS29220 | -
Succinylornithine transaminase | 2-Oxoglutarate + N2-Succinyl-L-ornithine → L-glutamate + N2-Succinyl-L-glutamate 5-semialdehyde | cytosol | 2.6.1.81 | SEEE1795_RS29205 | -
Succinylglutamic semialdehyde dehydrogenase | H2O + NAD+ + N2-Succinyl-L-glutamate 5-semialdehyde → 2 H+ + NADH + N2-Succinyl-L-glutamate | cytosol | 1.2.1.71 | SEEE1795_RS29215 | -
Succinylglutamate desuccinylase | H2O + N2-Succinyl-L-glutamate → L-glutamate + Succinate | cytosol | 3.5.1.96 | SEEE1795_RS29225 | -
Carbamate kinase | ATP + CO2 + Ammonium ⇌ ADP + Carbamoyl phosphate + 2 H+ | cytosol | 2.7.2.2 | SEEE1795_RS30625 or SEEE1795_RS38750 | -
L-Erythro-4-Hydroxyglutamate:2-Oxoglutarate Aminotransferase | 2-Oxoglutarate + erythro-4-hydroxy-L-glutamate(1-) → 4-hydroxy-2-oxoglutarate(2-) + L-glutamate | cytosol | 2.6.1.1 | SEEE1795_RS44985 or SEEE1795_RS42515 | -
2-dehydro-3-deoxy-phosphogluconate aldolase | 4-hydroxy-2-oxoglutarate(2-) ⇌ glyoxylate + Pyruvate | cytosol | 4.1.2.14 | SEEE1795_RS43895 and (SEEE1795_RS38660 or SEEE1795_RS43895 or SEEE1795_RS33530) | -
methylthioadenosine nucleosidase | 5-Methylthioadenosine + H2O → 5-Methylthio-D-ribose + Adenine | cytosol | 3.2.2.16 | SEEE1795_RS27555 and SEEE1795_RS27555 | -
L-ProlineNADP+ 5-oxidoreductase | NADP+ + L-proline ⇌ 1-Pyrroline-5-carboxylate + 2 H+ + NADPH | cytosol | 1.5.1.2 | SEEE1795_RS31340 | -
L-ProlineNAD+ 5-Oxidoreductase | NAD+ + L-proline → 1-Pyrroline-5-carboxylate + 2 H+ + NADH | cytosol | 1.5.1.2, 1.5.99.8 | SEEE1795_RS31340 | -
Proline Dehydrogenase | FAD + L-proline → 1-Pyrroline-5-carboxylate + FADH2 + H+ | cytosol | 1.5.-.-, 1.5.99.8 | SEEE1795_RS44590 or SEEE1795_RS0123085 | -
Proline dehydrogenase (trans-4-Hydroxy-L-proline) | trans-4-hydroxy-L-proline + FAD ⇌ L-1-Pyrroline-3-hydroxy-5-carboxylate + FADH2 + H+ | cytosol | 1.5.99.8 | SEEE1795_RS0123085 or SEEE1795_RS44590 | -
Glutathionylspermidine amidase | Glutathionylspermidine + H2O → Reduced glutathione + Spermidine | cytosol | 3.5.1.78 | SEEE1795_RS35340 | -
Glutathionylspermidine synthetase | ATP + Reduced glutathione + Spermidine → ADP + Glutathionylspermidine + H+ + phosphate | cytosol | 6.3.1.8 | SEEE1795_RS35340 | -
Spermidine acetyltransferase | Acetyl-CoA + Spermidine → N(1)-acetylspermidinium(2+) + CoA + H+ | cytosol | 2.3.1.57 | SEEE1795_RS40125 | -
Spermidine acetyltransferase (N8) | Acetyl-CoA + Spermidine → CoA + H+ + N(8)-acetylspermidinium(2+) | cytosol | 2.3.1.57, 2.6.1.29 | SEEE1795_RS40125 | -

Genes: SEEE1795_RS42430, 886720.3.3936_7.peg, SEEE1795_RS27765, SEEE1795_RS35045, SEEE1795_RS24185, SEEE1795_RS24190, SEEE1795_RS30175, SEEE1795_RS31730, SEEE1795_RS38755, SEEE1795_RS38030, SEEE1795_RS35085, SEEE1795_RS29210, SEEE1795_RS30625, SEEE1795_RS38750, SEEE1795_RS43895, SEEE1795_RS38660, SEEE1795_RS33530, SEEE1795_RS44985, SEEE1795_RS42515, 886720.3.1628.peg, 886720.3.1629.peg, SEEE1795_RS35340, SEEE1795_RS27555, 886720.3.3937.peg, SEEE1795_RS31340, SEEE1795_RS44590, SEEE1795_RS0123085, SEEE1795_RS35735, SEEE1795_RS29220, SEEE1795_RS29225, SEEE1795_RS29215, SEEE1795_RS29205, SEEE1795_RS40125

Subsystem: Arginine and proline metabolism